Fructose and mannose metabolism in an organism or community that the file does not name
Subsystem of Skeletal Muscle ['T1(81358)'] (ACabbia/tissueModels-distance), a genome-scale metabolic model of an organism or community that the file does not name. It holds 12 reactions and 17 genes.
The model file names no subsystems; reactions are grouped by the subsystem or pathway that their identifiers have in BiGG, VMH, KEGG or MetaCyc, so a group may be only a fragment of its pathway.

reaction | equation | compartment | EC | gene rule | PMID
Fucokinase | ATP(4-) + L-fucose -> ADP(3-) + L-fucopyranose 1-phosphate + proton | cytoplasm | 2.7.1.52 | HGNC:29500 | -
fucose-1-phosphate guanylyltransferase | L-fucopyranose 1-phosphate + GTP(4-) + proton <-> GDP-L-fucose(2-) + diphosphate(3-) | cytoplasm | 2.7.7.30 | HGNC:19661 or HGNC:3825 | -
GDP-L-fucose synthase | GDP-4-dehydro-6-deoxy-alpha-D-mannose(2-) + proton + NADPH(4-) -> GDP-L-fucose(2-) + NADP(3-) | cytoplasm | 1.1.1.271 | HGNC:12390 | -
aldose reductase | D-glucopyranose + proton + NADPH(4-) -> NADP(3-) + sorbitol | cytoplasm | 1.1.1.19, 1.1.1.2, 1.1.1.21 | HGNC:380 or HGNC:381 or HGNC:389 | -
sorbitol dehydrogenase | NAD(1-) + sorbitol -> D-fructose + proton + NADH(2-) | cytoplasm | 1.1.1.14, 1.1.1.15 | HGNC:11184 | -
Glycolysis / Glyconeogenesis EC:2.7.1.1 | D-fructose + ITP(3-) -> D-fructose 6-phosphate(2-) + proton + IDP(3-) | cytoplasm | - | HGNC:4922 or HGNC:4923 or HGNC:4925 | -
6-phosphofructo-2-kinase | ATP(4-) + D-fructose 6-phosphate(2-) -> ADP(3-) + beta-D-fructofuranose 2,6-bisphosphate(4-) + proton | cytoplasm | 2.7.1.105 | HGNC:8872 or HGNC:8873 or HGNC:8874 or HGNC:8875 | -
Fructose-2,6-bisphosphate 2-phosphatase | beta-D-fructofuranose 2,6-bisphosphate(4-) + water -> D-fructose 6-phosphate(2-) + hydrogenphosphate | cytoplasm | 3.1.3.46 | HGNC:3606 or HGNC:3607 or HGNC:8872 or HGNC:8873 or HGNC:8874 or HGNC:8875 | -
Glycolysis / Glyconeogenesis EC:2.7.1.1 | dATP(4-) + D-fructose -> dADP(3-) + D-fructose 6-phosphate(2-) + proton | cytoplasm | - | HGNC:4922 or HGNC:4923 or HGNC:4925 | -
triokinase | ATP(4-) + D-glyceraldehyde -> ADP(3-) + glyceraldehyde 3-phosphate(2-) + proton | cytoplasm | 2.7.1.28 | - | -
Glycolysis / Glyconeogenesis EC:2.7.1.1 | ITP(3-) + D-mannose -> proton + IDP(3-) + D-mannose 6-phosphate | cytoplasm | 2.7.1.1 | HGNC:4922 or HGNC:4923 or HGNC:4925 | -
Glycolysis / Glyconeogenesis EC:2.7.1.1 | dATP(4-) + D-mannose -> dADP(3-) + proton + D-mannose 6-phosphate | cytoplasm | 2.7.1.1 | HGNC:4922 or HGNC:4923 or HGNC:4925 | -

Genes: HGNC:19661, HGNC:3825, HGNC:3606, HGNC:3607, HGNC:8872, HGNC:8873, HGNC:8874, HGNC:8875, HGNC:29500, HGNC:12390, HGNC:11184, HGNC:380, HGNC:381, HGNC:389, HGNC:4922, HGNC:4923, HGNC:4925